Transport, Mitochondrial in an organism or community that the file does not name
Subsystem of SRR22360831_bin.3 (ParkinsonLab/Chicken_microbiome), a genome-scale metabolic model of an organism or community that the file does not name. It holds 8 reactions.
The model file names no subsystems; reactions are grouped by the subsystem or pathway that their identifiers have in BiGG, VMH, KEGG or MetaCyc, so a group may be only a fragment of its pathway.

- H+ [extracellular space] + L-Threonine [extracellular space] <=> H+ [cytosol] + L-Threonine [cytosol]. THRt2, no gene assigned. MetaNetX MNXR104850.
- H+ [extracellular space] + L-Tyrosine [extracellular space] <=> H+ [cytosol] + L-Tyrosine [cytosol]. TYRt6 (EC 2.A.3.1.-), no gene assigned. MetaNetX MNXR105003.
- H+ [extracellular space] + L-Phenylalanine [extracellular space] <=> H+ [cytosol] + L-Phenylalanine [cytosol]. PHEt6 (EC 2.A.3.1.-), no gene assigned. MetaNetX MNXR102635.
- H+ [extracellular space] + L-Serine [extracellular space] <=> H+ [cytosol] + L-Serine [cytosol]. SERt2 (EC 2.A.42.-.-), no gene assigned. MetaNetX MNXR104352.
- H+ [extracellular space] + L-Asparagine [extracellular space] <=> H+ [cytosol] + L-Asparagine [cytosol]. L-asparagine transport in via proton symport, no gene assigned. MetaNetX MNXR96066.
- H+ [extracellular space] + Glycine [extracellular space] <=> H+ [cytosol] + Glycine [cytosol]. glycine transport in/out via proton symport (EC 2.A.3.1.-), no gene assigned. MetaNetX MNXR100368.
- H+ [extracellular space] + L-Tryptophan [extracellular space] <=> H+ [cytosol] + L-Tryptophan [cytosol]. L-tryptophan transport in via proton symport (EC 2.A.3.1.-), no gene assigned. MetaNetX MNXR104950.
- H+ [extracellular space] + L-Lysine [extracellular space] <=> H+ [cytosol] + L-Lysine [cytosol]. Lysine transporter, no gene assigned. MetaNetX MNXR101266.